AGORA2 Sarcina nov ERR2221229: Glutathione metabolism
Organism: Sarcina nov ERR2221229
3 reactions and 8 genes.

reaction | equation | compartment | EC | gene rule | PMID
AMPTASECG: Alanyl Aminopeptidase (Cys-Gly) | L-cysteinylglycine + H2O → L-cysteine + Glycine | cytosol | 3.4.11.1, 3.4.11.2, 3.4.11.23, 3.4.13.-, 3.4.13.18 | (ERR2221229.contigs.RAST.CDS.1399 or ERR2221229.contigs.RAST.CDS.3108) or ERR2221229.contigs.RAST.CDS.992 or ERR2221229.contigs.RAST.CDS.988 or (ERR2221229.contigs.RAST.CDS.6 or ERR2221229.contigs.RAST.CDS.2346) or ERR2221229.contigs.RAST.CDS.1372 | -
GLUCYS: Gamma-Glutamylcysteine Synthetase | ATP + L-cysteine + L-glutamate → ADP + gamma-L-Glutamyl-L-cysteine + H+ + phosphate | cytosol | 6.3.2.2 | ERR2221229.contigs.RAST.CDS.2917 | -
GTHS: Glutathione Synthetase | ATP + gamma-L-Glutamyl-L-cysteine + Glycine → ADP + Reduced glutathione + H+ + phosphate | cytosol | 6.3.2.3 | ERR2221229.contigs.RAST.CDS.2917 | -